A KEGG organism pathway
Organism: Burkholderia vietnamiensis LMG 10929 (Prokaryotes > Bacteria > Betaproteobacteria > Burkholderia)
Derived from the reference map by orthology, which does not show that the pathway is active here.

Reaction sequence 1:
(1) L-Arginine => N2-Succinyl-L-arginine. Succinyl-CoA + L-Arginine <=> CoA + N2-Succinyl-L-arginine (R00832, EC 2.3.1.109). Catalysed by arginine N-succinyltransferase: astA (AK36_2747), aruF (AK36_2748).
(2) N2-Succinyl-L-arginine => N2-Succinyl-L-ornithine. N2-Succinyl-L-arginine + 2 H2O <=> N2-Succinyl-L-ornithine + CO2 + 2 Ammonia (R04189, EC 3.5.3.23). Catalysed by succinylarginine dihydrolase: astB (AK36_2745).
(3) N2-Succinyl-L-ornithine => N-Succinyl-L-glutamate 5-semialdehyde. N2-Succinyl-L-ornithine + 2-Oxoglutarate <=> N-Succinyl-L-glutamate 5-semialdehyde + L-Glutamate (R04217, EC 2.6.1.81). Catalysed by succinylornithine aminotransferase: astC (AK36_2749).
(4) N-Succinyl-L-glutamate 5-semialdehyde => N-Succinyl-L-glutamate. N-Succinyl-L-glutamate 5-semialdehyde + NAD+ + H2O <=> N-Succinyl-L-glutamate + NADH + H+ (R05049, EC 1.2.1.71). Catalysed by succinylglutamic semialdehyde dehydrogenase: astD (AK36_2746).
(5) N-Succinyl-L-glutamate => L-Glutamate. N-Succinyl-L-glutamate + H2O <=> L-Glutamate + Succinate (R00411, EC 3.5.1.96). Catalysed by succinylglutamate desuccinylase: astE (AK36_2744).

Reaction sequence 2:
(1) L-Glutamate => L-Glutamyl 5-phosphate. ATP + L-Glutamate <=> ADP + L-Glutamyl 5-phosphate (R00239, EC 2.7.2.11). Catalysed by glutamate 5-kinase: proB (AK36_244).
(2) L-Glutamyl 5-phosphate => L-Glutamate 5-semialdehyde. L-Glutamate 5-semialdehyde + Orthophosphate + NADP+ <=> L-Glutamyl 5-phosphate + NADPH + H+ (R03313, EC 1.2.1.41). Catalysed by glutamate-5-semialdehyde dehydrogenase: proA (AK36_181).
(3) L-Glutamate 5-semialdehyde <=> (S)-1-Pyrroline-5-carboxylate. L-Glutamate 5-semialdehyde <=> (S)-1-Pyrroline-5-carboxylate + H2O (R03314). Non-enzymatic.
(4) (S)-1-Pyrroline-5-carboxylate <=> L-Proline. L-Proline + NADP+ <=> (S)-1-Pyrroline-5-carboxylate + NADPH + H+ (R01251, EC 1.5.1.2). Catalysed by pyrroline-5-carboxylate reductase: proC (AK36_113).

Reaction sequence 3:
(1) L-Proline => (S)-1-Pyrroline-5-carboxylate. L-Proline + Quinone <=> (S)-1-Pyrroline-5-carboxylate + Hydroquinone (R01253, EC 1.5.5.2). Catalysed by RHH-type transcriptional regulator, proline utilization regulon repressor / proline dehydrogenase / delta 1-pyrroline-5-carboxylate dehydrogenase: AK36_646.
(2) (S)-1-Pyrroline-5-carboxylate <=> L-Glutamate 5-semialdehyde. L-Glutamate 5-semialdehyde <=> (S)-1-Pyrroline-5-carboxylate + H2O (R03314). Non-enzymatic.
(3) L-Glutamate 5-semialdehyde => L-Glutamate. L-Glutamate 5-semialdehyde + NADP+ + H2O <=> L-Glutamate + NADPH + H+ (R13148, EC 1.2.1.88). Catalysed by RHH-type transcriptional regulator, proline utilization regulon repressor / proline dehydrogenase / delta 1-pyrroline-5-carboxylate dehydrogenase: AK36_646.

Reaction sequence 4 (genes listed for only part of it):
(1) L-Arginine => Agmatine. L-Arginine <=> Agmatine + CO2 (R00566, EC 4.1.1.19). Catalysed by arginine decarboxylase: AK36_1476, adiA (AK36_3464).
(2) Agmatine => Putrescine. Agmatine + H2O <=> Putrescine + Urea (R01157, EC 3.5.3.11). Catalysed by agmatinase: speB (AK36_3697).
(3) New starting compound: S-Adenosyl-L-methionine => S-Adenosylmethioninamine. Reaction R00178. No gene is listed for this step.
(4) S-Adenosylmethioninamine + Putrescine => Spermidine. S-Adenosylmethioninamine + Putrescine <=> 5'-Methylthioadenosine + Spermidine (R01920, EC 2.5.1.16). Catalysed by spermidine synthase: AK36_196, AK36_5360.

Reaction sequence 5 (genes listed for only part of it):
(1) Putrescine => gamma-L-Glutamylputrescine. Reaction R07414. No gene is listed for this step.
(2) gamma-L-Glutamylputrescine => gamma-Glutamyl-gamma-aminobutyraldehyde. gamma-L-Glutamylputrescine + H2O + Oxygen <=> gamma-Glutamyl-gamma-aminobutyraldehyde + Ammonia + Hydrogen peroxide (R07415, EC 1.4.3.-). Catalysed by gamma-glutamylputrescine oxidase: AK36_3508.
(3) gamma-Glutamyl-gamma-aminobutyraldehyde => 4-(L-gamma-Glutamylamino)butanoate. gamma-Glutamyl-gamma-aminobutyraldehyde + NAD+ + H2O <=> 4-(L-gamma-Glutamylamino)butanoate + NADH + H+ (R07417, EC 1.2.1.99). Catalysed by 4-(gamma-glutamylamino)butanal dehydrogenase: AK36_924. Alternatively: gamma-Glutamyl-gamma-aminobutyraldehyde + NADP+ + H2O <=> 4-(L-gamma-Glutamylamino)butanoate + NADPH + H+ (R07418, EC 1.2.1.99). Catalysed by 4-(gamma-glutamylamino)butanal dehydrogenase: AK36_924.
(4) 4-(L-gamma-Glutamylamino)butanoate => 4-Aminobutanoate. Reaction R07419. No gene is listed for this step.

Further reactions:
* N4-Acetylaminobutanal => 4-Acetamidobutanoate. N4-Acetylaminobutanal + NAD+ + H2O <=> 4-Acetamidobutanoate + NADH + H+ (R05050, EC 1.2.1.3). Catalysed by aldehyde dehydrogenase (NAD+): AK36_1488, AK36_2171, AK36_5844, AK36_6024.
* (S)-1-Pyrroline-5-carboxylate <=> L-Proline. L-Proline + NAD+ <=> (S)-1-Pyrroline-5-carboxylate + NADH + H+ (R01248, EC 1.5.1.2). Catalysed by pyrroline-5-carboxylate reductase: proC.
* 4-Guanidinobutanamide => 4-Guanidinobutanoate. 4-Guanidinobutanamide + H2O <=> 4-Guanidinobutanoate + Ammonia (R03180, EC 3.5.1.4). Catalysed by amidase: AK36_3436, AK36_3685, AK36_564.
* 4-Guanidinobutanoate <=> 4-Aminobutanoate. 4-Guanidinobutanoate + H2O <=> 4-Aminobutanoate + Urea (R01990, EC 3.5.3.7). Catalysed by guanidinobutyrase: speB (AK36_3230).
* Octopine => L-Arginine. Octopine + H2O + Acceptor <=> L-Arginine + Pyruvate + Reduced acceptor (R12707). Catalysed by octopine oxidase subunit A: AK36_3359; octopine oxidase subunit B: AK36_3357.
* 4-Aminobutyraldehyde => 4-Aminobutanoate. 4-Aminobutyraldehyde + NADP+ + H2O <=> 4-Aminobutanoate + NADPH + H+ (R01986, EC 1.2.1.3). Catalysed by aldehyde dehydrogenase (NAD+): AK36_1488, AK36_2171, AK36_5844, AK36_6024.
* 4-Aminobutyraldehyde => 4-Aminobutanoate. 4-Aminobutyraldehyde + NAD+ + H2O <=> 4-Aminobutanoate + NADH + H+ (R02549, EC 1.2.1.3). Catalysed by aldehyde dehydrogenase (NAD+): AK36_1488, AK36_2171, AK36_5844, AK36_6024.
* Putrescine => N-Acetylputrescine. Acetyl-CoA + Putrescine <=> CoA + N-Acetylputrescine (R01154, EC 2.3.1.57). Catalysed by diamine N-acetyltransferase: AK36_769.
* Putrescine => 4-Aminobutyraldehyde. Putrescine + Pyruvate <=> 4-Aminobutyraldehyde + L-Alanine (R08714, EC 2.6.1.113). Catalysed by putrescine---pyruvate transaminase: AK36_920.
* Creatinine => N-Methylhydantoin. Creatinine + H2O <=> N-Methylhydantoin + Ammonia (R02922, EC 3.5.4.21). Catalysed by cytosine/creatinine deaminase: AK36_4044.
* L-Glutamate 5-semialdehyde => L-Glutamate. L-Glutamate 5-semialdehyde + NAD+ + H2O <=> L-Glutamate + NADH + H+ (R00245, EC 1.2.1.88). Catalysed by RHH-type transcriptional regulator, proline utilization regulon repressor / proline dehydrogenase / delta 1-pyrroline-5-carboxylate dehydrogenase: AK36_646.
* (S)-1-Pyrroline-5-carboxylate => L-Glutamate. (S)-1-Pyrroline-5-carboxylate + NAD+ + 2 H2O <=> L-Glutamate + NADH + H+ (R00707, EC 1.2.1.88). Catalysed by RHH-type transcriptional regulator, proline utilization regulon repressor / proline dehydrogenase / delta 1-pyrroline-5-carboxylate dehydrogenase: AK36_646.
* L-1-Pyrroline-3-hydroxy-5-carboxylate => Hydroxyproline. Hydroxyproline + NAD+ <=> L-1-Pyrroline-3-hydroxy-5-carboxylate + NADH + H+ (R03291, EC 1.5.1.2). Catalysed by pyrroline-5-carboxylate reductase: proC.
* L-1-Pyrroline-3-hydroxy-5-carboxylate => Hydroxyproline. Hydroxyproline + NADP+ <=> L-1-Pyrroline-3-hydroxy-5-carboxylate + NADPH + H+ (R03293, EC 1.5.1.2). Catalysed by pyrroline-5-carboxylate reductase: proC.
* L-4-Hydroxyglutamate semialdehyde => L-erythro-4-Hydroxyglutamate. L-erythro-4-Hydroxyglutamate + NADH + H+ <=> L-4-Hydroxyglutamate semialdehyde + NAD+ + H2O (R05051, EC 1.2.1.88). Catalysed by RHH-type transcriptional regulator, proline utilization regulon repressor / proline dehydrogenase / delta 1-pyrroline-5-carboxylate dehydrogenase: AK36_646.
* L-erythro-4-Hydroxyglutamate => (4R)-4-Hydroxy-2-oxoglutarate. D-Aspartate + (4R)-4-Hydroxy-2-oxoglutarate <=> Oxaloacetate + L-erythro-4-Hydroxyglutamate (R05053, EC 2.6.1.21). Catalysed by D-alanine transaminase: AK36_1013.
* L-1-Pyrroline-3-hydroxy-5-carboxylate => L-erythro-4-Hydroxyglutamate. L-1-Pyrroline-3-hydroxy-5-carboxylate + NAD+ + 2 H2O <=> L-erythro-4-Hydroxyglutamate + NADH + H+ (R04444, EC 1.2.1.88). Catalysed by RHH-type transcriptional regulator, proline utilization regulon repressor / proline dehydrogenase / delta 1-pyrroline-5-carboxylate dehydrogenase: AK36_646.
* L-1-Pyrroline-3-hydroxy-5-carboxylate => L-erythro-4-Hydroxyglutamate. L-1-Pyrroline-3-hydroxy-5-carboxylate + NADP+ + 2 H2O <=> L-erythro-4-Hydroxyglutamate + NADPH + H+ (R04445, EC 1.2.1.88). Catalysed by RHH-type transcriptional regulator, proline utilization regulon repressor / proline dehydrogenase / delta 1-pyrroline-5-carboxylate dehydrogenase: AK36_646.
* 1-Pyrroline-2-carboxylate => L-Proline. L-Proline + NAD+ <=> 1-Pyrroline-2-carboxylate + NADH + H+ (R01246, EC 1.5.1.1). Catalysed by 1-piperideine-2-carboxylate/1-pyrroline-2-carboxylate reductase [NAD(P)H]: AK36_4029.
* 1-Pyrroline-2-carboxylate => L-Proline. L-Proline + NADP+ <=> 1-Pyrroline-2-carboxylate + NADPH + H+ (R01249, EC 1.5.1.1). Catalysed by 1-piperideine-2-carboxylate/1-pyrroline-2-carboxylate reductase [NAD(P)H]: AK36_4029.
* Peptide => L-Proline. Peptide + H2O <=> L-Proline + Peptide (R00135, EC 3.4.11.5). Catalysed by proline iminopeptidase: pip (AK36_4243), AK36_5997.

Name of this pathway: Arginine and proline metabolism - Burkholderia vietnamiensis LMG 10929
KEGG pathway bve00330
Class: Metabolism > Amino acid metabolism

Modules complete in this genome:
* Proline biosynthesis, glutamate => proline (M00015)
* Arginine succinyltransferase pathway, arginine => glutamate (M00879)
* Proline degradation, proline => glutamate (M00970)
